A KEGG organism pathway
Organism: Papilio polytes (common Mormon) (Eukaryotes > Animals > Insects > Lepidoptera)
Derived from the reference map by orthology, which does not show that the pathway is active here.

[Reaction sequence 1]
1. Acetyl-[acyl-carrier protein] + Malonyl-[acyl-carrier protein] => Acetoacetyl-[acp]. Acetyl-[acyl-carrier protein] + Malonyl-[acyl-carrier protein] <=> Acetoacetyl-[acp] + CO2 + Acyl-carrier protein (R04355, EC 2.3.1.179, 2.3.1.85). Catalysed by fatty acid synthase, animal type: FASN3 (106105818), FASN3 (106106067); 3-oxoacyl-[acyl-carrier-protein] synthase II: 106109360.
2. Acetoacetyl-[acp] => (3R)-3-Hydroxybutanoyl-[acyl-carrier protein]. (3R)-3-Hydroxybutanoyl-[acyl-carrier protein] + NADP+ <=> Acetoacetyl-[acp] + NADPH + H+ (R04533, EC 2.3.1.85). Catalysed by fatty acid synthase, animal type: FASN3.
3. (3R)-3-Hydroxybutanoyl-[acyl-carrier protein] => But-2-enoyl-[acyl-carrier protein]. (3R)-3-Hydroxybutanoyl-[acyl-carrier protein] <=> But-2-enoyl-[acyl-carrier protein] + H2O (R04428, EC 2.3.1.85). Catalysed by fatty acid synthase, animal type: FASN3.
4. But-2-enoyl-[acyl-carrier protein] => Butyryl-[acp]. Butyryl-[acp] + NADP+ <=> But-2-enoyl-[acyl-carrier protein] + NADPH + H+ (R04430, EC 2.3.1.85, 1.3.1.-). Catalysed by fatty acid synthase, animal type: FASN3; mitochondrial enoyl-[acyl-carrier protein] reductase / trans-2-enoyl-CoA reductase: 106110885.
5. Butyryl-[acp] + Malonyl-[acyl-carrier protein] => 3-Oxohexanoyl-[acp]. Butyryl-[acp] + Malonyl-[acyl-carrier protein] <=> 3-Oxohexanoyl-[acp] + CO2 + Acyl-carrier protein (R04952, EC 2.3.1.179, 2.3.1.85). Catalysed by fatty acid synthase, animal type: FASN3; 3-oxoacyl-[acyl-carrier-protein] synthase II: 106109360.
6. 3-Oxohexanoyl-[acp] => (3R)-3-Hydroxyhexanoyl-[acyl-carrier protein]. (3R)-3-Hydroxyhexanoyl-[acyl-carrier protein] + NADP+ <=> 3-Oxohexanoyl-[acp] + NADPH + H+ (R04953, EC 2.3.1.85). Catalysed by fatty acid synthase, animal type: FASN3.
7. (3R)-3-Hydroxyhexanoyl-[acyl-carrier protein] => trans-Hex-2-enoyl-[acp]. (3R)-3-Hydroxyhexanoyl-[acyl-carrier protein] <=> trans-Hex-2-enoyl-[acp] + H2O (R04954, EC 2.3.1.85). Catalysed by fatty acid synthase, animal type: FASN3.
8. trans-Hex-2-enoyl-[acp] => Hexanoyl-[acp]. Hexanoyl-[acp] + NADP+ <=> trans-Hex-2-enoyl-[acp] + NADPH + H+ (R04956, EC 2.3.1.85, 1.3.1.-). Catalysed by fatty acid synthase, animal type: FASN3; mitochondrial enoyl-[acyl-carrier protein] reductase / trans-2-enoyl-CoA reductase: 106110885.
9. Hexanoyl-[acp] + Malonyl-[acyl-carrier protein] => 3-Oxooctanoyl-[acp]. Hexanoyl-[acp] + Malonyl-[acyl-carrier protein] <=> 3-Oxooctanoyl-[acp] + CO2 + Acyl-carrier protein (R04957, EC 2.3.1.179, 2.3.1.85). Catalysed by fatty acid synthase, animal type: FASN3; 3-oxoacyl-[acyl-carrier-protein] synthase II: 106109360.
10. 3-Oxooctanoyl-[acp] => (3R)-3-Hydroxyoctanoyl-[acyl-carrier protein]. (3R)-3-Hydroxyoctanoyl-[acyl-carrier protein] + NADP+ <=> 3-Oxooctanoyl-[acp] + NADPH + H+ (R04536, EC 2.3.1.85). Catalysed by fatty acid synthase, animal type: FASN3.
11. (3R)-3-Hydroxyoctanoyl-[acyl-carrier protein] => trans-Oct-2-enoyl-[acp]. (3R)-3-Hydroxyoctanoyl-[acyl-carrier protein] <=> trans-Oct-2-enoyl-[acp] + H2O (R04537, EC 2.3.1.85). Catalysed by fatty acid synthase, animal type: FASN3.
12. trans-Oct-2-enoyl-[acp] => Octanoyl-[acp]. Octanoyl-[acp] + NADP+ <=> trans-Oct-2-enoyl-[acp] + NADPH + H+ (R04959, EC 2.3.1.85, 1.3.1.-). Catalysed by fatty acid synthase, animal type: FASN3; mitochondrial enoyl-[acyl-carrier protein] reductase / trans-2-enoyl-CoA reductase: 106110885.
13. Octanoyl-[acp] + Malonyl-[acyl-carrier protein] => 3-Oxodecanoyl-[acp]. Octanoyl-[acp] + Malonyl-[acyl-carrier protein] <=> 3-Oxodecanoyl-[acp] + CO2 + Acyl-carrier protein (R04960, EC 2.3.1.179, 2.3.1.85). Catalysed by fatty acid synthase, animal type: FASN3; 3-oxoacyl-[acyl-carrier-protein] synthase II: 106109360.
14. 3-Oxodecanoyl-[acp] => (3R)-3-Hydroxydecanoyl-[acyl-carrier protein]. (3R)-3-Hydroxydecanoyl-[acyl-carrier protein] + NADP+ <=> 3-Oxodecanoyl-[acp] + NADPH (R04534, EC 2.3.1.85). Catalysed by fatty acid synthase, animal type: FASN3.
15. (3R)-3-Hydroxydecanoyl-[acyl-carrier protein] => trans-Dec-2-enoyl-[acp]. (3R)-3-Hydroxydecanoyl-[acyl-carrier protein] <=> trans-Dec-2-enoyl-[acp] + H2O (R04535, EC 2.3.1.85). Catalysed by fatty acid synthase, animal type: FASN3.
16. trans-Dec-2-enoyl-[acp] => Decanoyl-[acp]. Decanoyl-[acp] + NADP+ <=> trans-Dec-2-enoyl-[acp] + NADPH + H+ (R04962, EC 2.3.1.85, 1.3.1.-). Catalysed by fatty acid synthase, animal type: FASN3; mitochondrial enoyl-[acyl-carrier protein] reductase / trans-2-enoyl-CoA reductase: 106110885.
17. Decanoyl-[acp] + Malonyl-[acyl-carrier protein] => 3-Oxododecanoyl-[acp]. Decanoyl-[acp] + Malonyl-[acyl-carrier protein] <=> 3-Oxododecanoyl-[acp] + CO2 + Acyl-carrier protein (R04963, EC 2.3.1.179, 2.3.1.85). Catalysed by fatty acid synthase, animal type: FASN3; 3-oxoacyl-[acyl-carrier-protein] synthase II: 106109360.
18. 3-Oxododecanoyl-[acp] => (3R)-3-Hydroxydodecanoyl-[acyl-carrier protein]. (3R)-3-Hydroxydodecanoyl-[acyl-carrier protein] + NADP+ <=> 3-Oxododecanoyl-[acp] + NADPH + H+ (R04964, EC 2.3.1.85). Catalysed by fatty acid synthase, animal type: FASN3.
19. (3R)-3-Hydroxydodecanoyl-[acyl-carrier protein] => trans-Dodec-2-enoyl-[acp]. (3R)-3-Hydroxydodecanoyl-[acyl-carrier protein] <=> trans-Dodec-2-enoyl-[acp] + H2O (R04965, EC 2.3.1.85). Catalysed by fatty acid synthase, animal type: FASN3.
20. trans-Dodec-2-enoyl-[acp] => Dodecanoyl-[acyl-carrier protein]. Dodecanoyl-[acyl-carrier protein] + NADP+ <=> trans-Dodec-2-enoyl-[acp] + NADPH + H+ (R04725, EC 2.3.1.85, 1.3.1.-). Catalysed by fatty acid synthase, animal type: FASN3; mitochondrial enoyl-[acyl-carrier protein] reductase / trans-2-enoyl-CoA reductase: 106110885.
21. Dodecanoyl-[acyl-carrier protein] + Malonyl-[acyl-carrier protein] => 3-Oxotetradecanoyl-[acp]. Dodecanoyl-[acyl-carrier protein] + Malonyl-[acyl-carrier protein] <=> 3-Oxotetradecanoyl-[acp] + CO2 + Acyl-carrier protein (R04726, EC 2.3.1.179, 2.3.1.85). Catalysed by fatty acid synthase, animal type: FASN3; 3-oxoacyl-[acyl-carrier-protein] synthase II: 106109360.
22. 3-Oxotetradecanoyl-[acp] => (3R)-3-Hydroxytetradecanoyl-[acyl-carrier protein]. (3R)-3-Hydroxytetradecanoyl-[acyl-carrier protein] + NADP+ <=> 3-Oxotetradecanoyl-[acp] + NADPH + H+ (R04566, EC 2.3.1.85). Catalysed by fatty acid synthase, animal type: FASN3.
23. (3R)-3-Hydroxytetradecanoyl-[acyl-carrier protein] => trans-Tetradec-2-enoyl-[acp]. (3R)-3-Hydroxytetradecanoyl-[acyl-carrier protein] <=> trans-Tetradec-2-enoyl-[acp] + H2O (R04568, EC 2.3.1.85). Catalysed by fatty acid synthase, animal type: FASN3.
24. trans-Tetradec-2-enoyl-[acp] => Tetradecanoyl-[acp]. Tetradecanoyl-[acp] + NADP+ <=> trans-Tetradec-2-enoyl-[acp] + NADPH + H+ (R04967, EC 2.3.1.85, 1.3.1.-). Catalysed by fatty acid synthase, animal type: FASN3; mitochondrial enoyl-[acyl-carrier protein] reductase / trans-2-enoyl-CoA reductase: 106110885.
25. Tetradecanoyl-[acp] + Malonyl-[acyl-carrier protein] => 3-Oxohexadecanoyl-[acp]. Tetradecanoyl-[acp] + Malonyl-[acyl-carrier protein] <=> 3-Oxohexadecanoyl-[acp] + CO2 + Acyl-carrier protein (R04968, EC 2.3.1.179, 2.3.1.85). Catalysed by fatty acid synthase, animal type: FASN3; 3-oxoacyl-[acyl-carrier-protein] synthase II: 106109360.
26. 3-Oxohexadecanoyl-[acp] => (3R)-3-Hydroxypalmitoyl-[acyl-carrier protein]. (3R)-3-Hydroxypalmitoyl-[acyl-carrier protein] + NADP+ <=> 3-Oxohexadecanoyl-[acp] + NADPH + H+ (R04543, EC 2.3.1.85). Catalysed by fatty acid synthase, animal type: FASN3.
27. (3R)-3-Hydroxypalmitoyl-[acyl-carrier protein] => trans-Hexadec-2-enoyl-[acp]. (3R)-3-Hydroxypalmitoyl-[acyl-carrier protein] <=> trans-Hexadec-2-enoyl-[acp] + H2O (R04544, EC 2.3.1.85). Catalysed by fatty acid synthase, animal type: FASN3.
28. trans-Hexadec-2-enoyl-[acp] => Hexadecanoyl-[acp]. Hexadecanoyl-[acp] + NADP+ <=> trans-Hexadec-2-enoyl-[acp] + NADPH + H+ (R04970, EC 2.3.1.85, 1.3.1.-). Catalysed by fatty acid synthase, animal type: FASN3; mitochondrial enoyl-[acyl-carrier protein] reductase / trans-2-enoyl-CoA reductase: 106110885.

[Reaction sequence 2]
1. Palmitoyl-CoA => trans-Hexadec-2-enoyl-CoA. Palmitoyl-CoA + FAD <=> trans-Hexadec-2-enoyl-CoA + FADH2 (R01279, EC 1.3.3.6, 1.3.8.7). Catalysed by acyl-CoA oxidase: Acox3 (106109082), 106109300, 106111888, 106111915, 106111916, 106111930, 106111931; acyl-CoA dehydrogenase: Mcad (106103084).
2. trans-Hexadec-2-enoyl-CoA <=> (S)-3-Hydroxyhexadecanoyl-CoA. (S)-3-Hydroxyhexadecanoyl-CoA <=> trans-Hexadec-2-enoyl-CoA + H2O (R04738, EC 4.2.1.17). Catalysed by enoyl-CoA hydratase: Echs1 (106107261); enoyl-CoA hydratase / long-chain 3-hydroxyacyl-CoA dehydrogenase: Mtpalpha (106099818).
3. (S)-3-Hydroxyhexadecanoyl-CoA <=> 3-Oxopalmitoyl-CoA. (S)-3-Hydroxyhexadecanoyl-CoA + NAD+ <=> 3-Oxopalmitoyl-CoA + NADH + H+ (R04737, EC 1.1.1.211, 1.1.1.35). Catalysed by 3-hydroxyacyl-CoA dehydrogenase: 3HCD (106105168), 106105169; enoyl-CoA hydratase / long-chain 3-hydroxyacyl-CoA dehydrogenase: Mtpalpha.
4. 3-Oxopalmitoyl-CoA <=> Tetradecanoyl-CoA + Acetyl-CoA. Tetradecanoyl-CoA + Acetyl-CoA <=> CoA + 3-Oxopalmitoyl-CoA (R03991, EC 2.3.1.16). Catalysed by acetyl-CoA acyltransferase 2: 106102070, 106102197, yip2 (106102490); acetyl-CoA acyltransferase: Mtpbeta (106102911).
5. Tetradecanoyl-CoA => trans-Tetradec-2-enoyl-CoA. Tetradecanoyl-CoA + FAD <=> trans-Tetradec-2-enoyl-CoA + FADH2 (R03990, EC 1.3.3.6, 1.3.8.7). Catalysed by acyl-CoA oxidase: Acox3, 106109300, 106111888, 106111915, 106111916, 106111930, 106111931; acyl-CoA dehydrogenase: Mcad.
6. trans-Tetradec-2-enoyl-CoA <=> (S)-3-Hydroxytetradecanoyl-CoA. (S)-3-Hydroxytetradecanoyl-CoA <=> trans-Tetradec-2-enoyl-CoA + H2O (R04740, EC 4.2.1.17). Catalysed by enoyl-CoA hydratase: Echs1; enoyl-CoA hydratase / long-chain 3-hydroxyacyl-CoA dehydrogenase: Mtpalpha.
7. (S)-3-Hydroxytetradecanoyl-CoA <=> 3-Oxotetradecanoyl-CoA. (S)-3-Hydroxytetradecanoyl-CoA + NAD+ <=> 3-Oxotetradecanoyl-CoA + NADH (R04739, EC 1.1.1.211, 1.1.1.35). Catalysed by 3-hydroxyacyl-CoA dehydrogenase: 3HCD, 106105169; enoyl-CoA hydratase / long-chain 3-hydroxyacyl-CoA dehydrogenase: Mtpalpha.
8. 3-Oxotetradecanoyl-CoA <=> Lauroyl-CoA + Acetyl-CoA. Lauroyl-CoA + Acetyl-CoA <=> CoA + 3-Oxotetradecanoyl-CoA (R03858, EC 2.3.1.16). Catalysed by acetyl-CoA acyltransferase 2: 106102070, 106102197, yip2; acetyl-CoA acyltransferase: Mtpbeta.
9. Lauroyl-CoA => 2-trans-Dodecenoyl-CoA. Lauroyl-CoA + FAD <=> 2-trans-Dodecenoyl-CoA + FADH2 (R03857, EC 1.3.3.6, 1.3.8.7). Catalysed by acyl-CoA oxidase: Acox3, 106109300, 106111888, 106111915, 106111916, 106111930, 106111931; acyl-CoA dehydrogenase: Mcad.
10. 2-trans-Dodecenoyl-CoA <=> (S)-3-Hydroxydodecanoyl-CoA. (S)-3-Hydroxydodecanoyl-CoA <=> 2-trans-Dodecenoyl-CoA + H2O (R04170, EC 4.2.1.17). Catalysed by enoyl-CoA hydratase: Echs1; enoyl-CoA hydratase / long-chain 3-hydroxyacyl-CoA dehydrogenase: Mtpalpha.
11. (S)-3-Hydroxydodecanoyl-CoA <=> 3-Oxododecanoyl-CoA. (S)-3-Hydroxydodecanoyl-CoA + NAD+ <=> 3-Oxododecanoyl-CoA + NADH + H+ (R04741, EC 1.1.1.211, 1.1.1.35). Catalysed by 3-hydroxyacyl-CoA dehydrogenase: 3HCD, 106105169; enoyl-CoA hydratase / long-chain 3-hydroxyacyl-CoA dehydrogenase: Mtpalpha.
12. 3-Oxododecanoyl-CoA <=> Decanoyl-CoA + Acetyl-CoA. Decanoyl-CoA + Acetyl-CoA <=> CoA + 3-Oxododecanoyl-CoA (R04742, EC 2.3.1.16). Catalysed by acetyl-CoA acyltransferase 2: 106102070, 106102197, yip2; acetyl-CoA acyltransferase: Mtpbeta.
13. Decanoyl-CoA => trans-Dec-2-enoyl-CoA. Decanoyl-CoA + FAD <=> trans-Dec-2-enoyl-CoA + FADH2 (R04754, EC 1.3.3.6, 1.3.8.7). Catalysed by acyl-CoA oxidase: Acox3, 106109300, 106111888, 106111915, 106111916, 106111930, 106111931; acyl-CoA dehydrogenase: Mcad.
14. trans-Dec-2-enoyl-CoA <=> (S)-Hydroxydecanoyl-CoA. (S)-Hydroxydecanoyl-CoA <=> trans-Dec-2-enoyl-CoA + H2O (R04744, EC 4.2.1.17). Catalysed by enoyl-CoA hydratase: Echs1; enoyl-CoA hydratase / long-chain 3-hydroxyacyl-CoA dehydrogenase: Mtpalpha.
15. (S)-Hydroxydecanoyl-CoA <=> 3-Oxodecanoyl-CoA. (S)-Hydroxydecanoyl-CoA + NAD+ <=> 3-Oxodecanoyl-CoA + NADH + H+ (R04743, EC 1.1.1.211, 1.1.1.35). Catalysed by 3-hydroxyacyl-CoA dehydrogenase: 3HCD, 106105169; enoyl-CoA hydratase / long-chain 3-hydroxyacyl-CoA dehydrogenase: Mtpalpha.
16. 3-Oxodecanoyl-CoA <=> Octanoyl-CoA + Acetyl-CoA. Octanoyl-CoA + Acetyl-CoA <=> CoA + 3-Oxodecanoyl-CoA (R03778, EC 2.3.1.16). Catalysed by acetyl-CoA acyltransferase 2: 106102070, 106102197, yip2; acetyl-CoA acyltransferase: Mtpbeta.
17. Octanoyl-CoA => trans-Oct-2-enoyl-CoA. Octanoyl-CoA + FAD <=> trans-Oct-2-enoyl-CoA + FADH2 (R03777, EC 1.3.3.6, 1.3.8.7). Catalysed by acyl-CoA oxidase: Acox3, 106109300, 106111888, 106111915, 106111916, 106111930, 106111931; acyl-CoA dehydrogenase: Mcad.
18. trans-Oct-2-enoyl-CoA <=> (S)-3-Hydroxyoctanoyl-CoA. (S)-3-Hydroxyoctanoyl-CoA <=> trans-Oct-2-enoyl-CoA + H2O (R04746, EC 4.2.1.17). Catalysed by enoyl-CoA hydratase: Echs1; enoyl-CoA hydratase / long-chain 3-hydroxyacyl-CoA dehydrogenase: Mtpalpha.
19. (S)-3-Hydroxyoctanoyl-CoA <=> 3-Oxooctanoyl-CoA. (S)-3-Hydroxyoctanoyl-CoA + NAD+ <=> 3-Oxooctanoyl-CoA + NADH + H+ (R04745, EC 1.1.1.211, 1.1.1.35). Catalysed by 3-hydroxyacyl-CoA dehydrogenase: 3HCD, 106105169; enoyl-CoA hydratase / long-chain 3-hydroxyacyl-CoA dehydrogenase: Mtpalpha.
20. 3-Oxooctanoyl-CoA <=> Hexanoyl-CoA + Acetyl-CoA. Hexanoyl-CoA + Acetyl-CoA <=> CoA + 3-Oxooctanoyl-CoA (R04747, EC 2.3.1.16). Catalysed by acetyl-CoA acyltransferase 2: 106102070, 106102197, yip2; acetyl-CoA acyltransferase: Mtpbeta.
21. Hexanoyl-CoA => trans-Hex-2-enoyl-CoA. Hexanoyl-CoA + FAD <=> trans-Hex-2-enoyl-CoA + FADH2 (R04751, EC 1.3.3.6, 1.3.8.1, 1.3.8.5, 1.3.8.7). Catalysed by acyl-CoA oxidase: Acox3, 106109300, 106111888, 106111915, 106111916, 106111930, 106111931; butyryl-CoA dehydrogenase: Arc42 (106109306); acyl-CoA dehydrogenase: Mcad; short-chain 2-methylacyl-CoA dehydrogenase: Acade (106104020).
22. trans-Hex-2-enoyl-CoA <=> (S)-Hydroxyhexanoyl-CoA. (S)-Hydroxyhexanoyl-CoA <=> trans-Hex-2-enoyl-CoA + H2O (R04749, EC 4.2.1.17). Catalysed by enoyl-CoA hydratase: Echs1; enoyl-CoA hydratase / long-chain 3-hydroxyacyl-CoA dehydrogenase: Mtpalpha.
23. (S)-Hydroxyhexanoyl-CoA <=> 3-Oxohexanoyl-CoA. (S)-Hydroxyhexanoyl-CoA + NAD+ <=> 3-Oxohexanoyl-CoA + NADH + H+ (R04748, EC 1.1.1.211, 1.1.1.35). Catalysed by 3-hydroxyacyl-CoA dehydrogenase: 3HCD, 106105169; enoyl-CoA hydratase / long-chain 3-hydroxyacyl-CoA dehydrogenase: Mtpalpha.
24. 3-Oxohexanoyl-CoA <=> Butanoyl-CoA + Acetyl-CoA. Acetyl-CoA + Butanoyl-CoA <=> CoA + 3-Oxohexanoyl-CoA (R01177, EC 2.3.1.16, 2.3.1.9). Catalysed by acetyl-CoA C-acetyltransferase: Acat1 (106103166); acetyl-CoA acyltransferase 2: 106102070, 106102197, yip2; acetyl-CoA acyltransferase: Mtpbeta.
25. Butanoyl-CoA <=> Crotonoyl-CoA. Butanoyl-CoA + FAD <=> FADH2 + Crotonoyl-CoA (R01175, EC 1.3.3.6, 1.3.8.1, 1.3.8.7). Catalysed by acyl-CoA oxidase: Acox3, 106109300, 106111888, 106111915, 106111916, 106111930, 106111931; butyryl-CoA dehydrogenase: Arc42; acyl-CoA dehydrogenase: Mcad; short-chain 2-methylacyl-CoA dehydrogenase: Acade.
26. Crotonoyl-CoA <=> (S)-3-Hydroxybutanoyl-CoA. (S)-3-Hydroxybutanoyl-CoA <=> Crotonoyl-CoA + H2O (R03026, EC 4.2.1.17). Catalysed by enoyl-CoA hydratase: Echs1; enoyl-CoA hydratase / long-chain 3-hydroxyacyl-CoA dehydrogenase: Mtpalpha.
27. (S)-3-Hydroxybutanoyl-CoA <=> Acetoacetyl-CoA. (S)-3-Hydroxybutanoyl-CoA + NAD+ <=> Acetoacetyl-CoA + NADH + H+ (R01975, EC 1.1.1.35). Catalysed by 3-hydroxyacyl-CoA dehydrogenase: 3HCD, 106105169.
28. Acetoacetyl-CoA <=> Acetyl-CoA. 2 Acetyl-CoA <=> CoA + Acetoacetyl-CoA (R00238, EC 2.3.1.16, 2.3.1.9). Catalysed by acetyl-CoA C-acetyltransferase: Acat1; acetyl-CoA acyltransferase 2: 106102070, 106102197, yip2; acetyl-CoA acyltransferase: Mtpbeta.

[Reaction sequence 3]
1. Acyl-CoA + Acetyl-CoA => 3-Oxoacyl-CoA. Acyl-CoA + Acetyl-CoA <=> CoA + 3-Oxoacyl-CoA (R00391, EC 2.3.1.16). Catalysed by acetyl-CoA acyltransferase 2: 106102070, 106102197, yip2; acetyl-CoA acyltransferase: Mtpbeta.
2. 3-Oxoacyl-CoA => (3S)-3-Hydroxyacyl-CoA. (3S)-3-Hydroxyacyl-CoA + NAD+ <=> 3-Oxoacyl-CoA + NADH + H+ (R01778, EC 1.1.1.211, 1.1.1.35). Catalysed by 3-hydroxyacyl-CoA dehydrogenase: 3HCD, 106105169; enoyl-CoA hydratase / long-chain 3-hydroxyacyl-CoA dehydrogenase: Mtpalpha.
3. (3S)-3-Hydroxyacyl-CoA => trans-2,3-Dehydroacyl-CoA. (3S)-3-Hydroxyacyl-CoA <=> trans-2,3-Dehydroacyl-CoA + H2O (R02685, EC 4.2.1.17). Catalysed by enoyl-CoA hydratase: Echs1; enoyl-CoA hydratase / long-chain 3-hydroxyacyl-CoA dehydrogenase: Mtpalpha.
4. trans-2,3-Dehydroacyl-CoA => Acyl-CoA. Acyl-CoA + NADP+ <=> trans-2,3-Dehydroacyl-CoA + NADPH + H+ (R07162, EC 1.3.1.38). Catalysed by mitochondrial enoyl-[acyl-carrier protein] reductase / trans-2-enoyl-CoA reductase: 106110885.
5. From the substrate of step 1: Butanoyl-CoA + Acetyl-CoA <=> 3-Oxohexanoyl-CoA. Reaction R01177 (Acat1, 106102070, 106102197, yip2, Mtpbeta), as in step 24 of reaction sequence 2.
6. 3-Oxohexanoyl-CoA <=> (S)-Hydroxyhexanoyl-CoA. Reaction R04748 (3HCD, 106105169, Mtpalpha), as in step 23 of reaction sequence 2.
7. (S)-Hydroxyhexanoyl-CoA <=> trans-Hex-2-enoyl-CoA. Reaction R04749 (Echs1, Mtpalpha), as in step 22 of reaction sequence 2.
8. trans-Hex-2-enoyl-CoA => Hexanoyl-CoA. trans-Hex-2-enoyl-CoA + NADPH + H+ <=> Hexanoyl-CoA + NADP+ (R06985, EC 1.3.1.38). Catalysed by mitochondrial enoyl-[acyl-carrier protein] reductase / trans-2-enoyl-CoA reductase: 106110885.
9. Hexanoyl-CoA + Acetyl-CoA <=> 3-Oxooctanoyl-CoA. Reaction R04747 (106102070, 106102197, yip2, Mtpbeta), as in step 20 of reaction sequence 2.
10. 3-Oxooctanoyl-CoA <=> (S)-3-Hydroxyoctanoyl-CoA. Reaction R04745 (3HCD, 106105169, Mtpalpha), as in step 19 of reaction sequence 2.
11. (S)-3-Hydroxyoctanoyl-CoA <=> trans-Oct-2-enoyl-CoA. Reaction R04746 (Echs1, Mtpalpha), as in step 18 of reaction sequence 2.
12. trans-Oct-2-enoyl-CoA => Octanoyl-CoA. Octanoyl-CoA + NADP+ <=> trans-Oct-2-enoyl-CoA + NADPH + H+ (R03776, EC 1.3.1.38). Catalysed by mitochondrial enoyl-[acyl-carrier protein] reductase / trans-2-enoyl-CoA reductase: 106110885.
13. Octanoyl-CoA + Acetyl-CoA <=> 3-Oxodecanoyl-CoA. Reaction R03778 (106102070, 106102197, yip2, Mtpbeta), as in step 16 of reaction sequence 2.
14. 3-Oxodecanoyl-CoA <=> (S)-Hydroxydecanoyl-CoA. Reaction R04743 (3HCD, 106105169, Mtpalpha), as in step 15 of reaction sequence 2.
15. (S)-Hydroxydecanoyl-CoA <=> trans-Dec-2-enoyl-CoA. Reaction R04744 (Echs1, Mtpalpha), as in step 14 of reaction sequence 2.
16. trans-Dec-2-enoyl-CoA => Decanoyl-CoA. Decanoyl-CoA + NADP+ <=> trans-Dec-2-enoyl-CoA + NADPH + H+ (R04753, EC 1.3.1.38). Catalysed by mitochondrial enoyl-[acyl-carrier protein] reductase / trans-2-enoyl-CoA reductase: 106110885.
17. Decanoyl-CoA + Acetyl-CoA <=> 3-Oxododecanoyl-CoA. Reaction R04742 (106102070, 106102197, yip2, Mtpbeta), as in step 12 of reaction sequence 2.
18. 3-Oxododecanoyl-CoA <=> (S)-3-Hydroxydodecanoyl-CoA. Reaction R04741 (3HCD, 106105169, Mtpalpha), as in step 11 of reaction sequence 2.
19. (S)-3-Hydroxydodecanoyl-CoA <=> 2-trans-Dodecenoyl-CoA. Reaction R04170 (Echs1, Mtpalpha), as in step 10 of reaction sequence 2.
20. 2-trans-Dodecenoyl-CoA => Lauroyl-CoA. Lauroyl-CoA + NADP+ <=> 2-trans-Dodecenoyl-CoA + NADPH + H+ (R03856, EC 1.3.1.38). Catalysed by mitochondrial enoyl-[acyl-carrier protein] reductase / trans-2-enoyl-CoA reductase: 106110885.
21. Lauroyl-CoA + Acetyl-CoA <=> 3-Oxotetradecanoyl-CoA. Reaction R03858 (106102070, 106102197, yip2, Mtpbeta), as in step 8 of reaction sequence 2.
22. 3-Oxotetradecanoyl-CoA <=> (S)-3-Hydroxytetradecanoyl-CoA. Reaction R04739 (3HCD, 106105169, Mtpalpha), as in step 7 of reaction sequence 2.
23. (S)-3-Hydroxytetradecanoyl-CoA <=> trans-Tetradec-2-enoyl-CoA. Reaction R04740 (Echs1, Mtpalpha), as in step 6 of reaction sequence 2.
24. trans-Tetradec-2-enoyl-CoA => Tetradecanoyl-CoA. Tetradecanoyl-CoA + NADP+ <=> trans-Tetradec-2-enoyl-CoA + NADPH + H+ (R03989, EC 1.3.1.38). Catalysed by mitochondrial enoyl-[acyl-carrier protein] reductase / trans-2-enoyl-CoA reductase: 106110885.
25. Tetradecanoyl-CoA + Acetyl-CoA <=> 3-Oxopalmitoyl-CoA. Reaction R03991 (106102070, 106102197, yip2, Mtpbeta), as in step 4 of reaction sequence 2.
26. 3-Oxopalmitoyl-CoA <=> (S)-3-Hydroxyhexadecanoyl-CoA. Reaction R04737 (3HCD, 106105169, Mtpalpha), as in step 3 of reaction sequence 2.
27. (S)-3-Hydroxyhexadecanoyl-CoA <=> trans-Hexadec-2-enoyl-CoA. Reaction R04738 (Echs1, Mtpalpha), as in step 2 of reaction sequence 2.
28. trans-Hexadec-2-enoyl-CoA => Palmitoyl-CoA. Palmitoyl-CoA + NADP+ <=> trans-Hexadec-2-enoyl-CoA + NADPH + H+ (R01278, EC 1.3.1.38). Catalysed by mitochondrial enoyl-[acyl-carrier protein] reductase / trans-2-enoyl-CoA reductase: 106110885.

[Reaction sequence 4]
1. (6Z,9Z,12Z,15Z,18Z,21Z)-Tetracosahexaenoyl-CoA => (2E,6Z,9Z,12Z,15Z,18Z,21Z)-Tetracosaheptaenoyl-CoA. (6Z,9Z,12Z,15Z,18Z,21Z)-Tetracosahexaenoyl-CoA + Oxygen <=> (2E,6Z,9Z,12Z,15Z,18Z,21Z)-Tetracosaheptaenoyl-CoA + Hydrogen peroxide (R07934, EC 1.3.3.6). Catalysed by acyl-CoA oxidase: Acox3, 106109300, 106111888, 106111915, 106111916, 106111930, 106111931.
2. (2E,6Z,9Z,12Z,15Z,18Z,21Z)-Tetracosaheptaenoyl-CoA => (3R,6Z,9Z,12Z,15Z,18Z,21Z)-3-Hydroxytetracosahexaenoyl-CoA. (3R,6Z,9Z,12Z,15Z,18Z,21Z)-3-Hydroxytetracosahexaenoyl-CoA <=> (2E,6Z,9Z,12Z,15Z,18Z,21Z)-Tetracosaheptaenoyl-CoA + H2O (R07935, EC 4.2.1.119). Catalysed by (3R)-3-hydroxyacyl-CoA dehydrogenase / 3a,7a,12a-trihydroxy-5b-cholest-24-enoyl-CoA hydratase / enoyl-CoA hydratase 2: Mfe2 (106102091).
3. (3R,6Z,9Z,12Z,15Z,18Z,21Z)-3-Hydroxytetracosahexaenoyl-CoA => (6Z,9Z,12Z,15Z,18Z,21Z)-3-Oxotetracosahexaenoyl-CoA. (3R,6Z,9Z,12Z,15Z,18Z,21Z)-3-Hydroxytetracosahexaenoyl-CoA + NAD+ <=> (6Z,9Z,12Z,15Z,18Z,21Z)-3-Oxotetracosahexaenoyl-CoA + NADH + H+ (R07936, EC 1.1.1.-). Catalysed by (3R)-3-hydroxyacyl-CoA dehydrogenase / 3a,7a,12a-trihydroxy-5b-cholest-24-enoyl-CoA hydratase / enoyl-CoA hydratase 2: Mfe2.
4. (6Z,9Z,12Z,15Z,18Z,21Z)-3-Oxotetracosahexaenoyl-CoA => (4Z,7Z,10Z,13Z,16Z,19Z)-Docosahexaenoyl-CoA. (4Z,7Z,10Z,13Z,16Z,19Z)-Docosahexaenoyl-CoA + Acetyl-CoA <=> CoA + (6Z,9Z,12Z,15Z,18Z,21Z)-3-Oxotetracosahexaenoyl-CoA (R07937, EC 2.3.1.176). Catalysed by sterol carrier protein 2: 106110763, ScpX (106110897).
5. New starting compound: (6Z,9Z,12Z,15Z,18Z)-Tetracosapentaenoyl-CoA => (2E,6Z,9Z,12Z,15Z,18Z)-Tetracosahexaenoyl-CoA. (6Z,9Z,12Z,15Z,18Z)-Tetracosapentaenoyl-CoA + Oxygen <=> (2E,6Z,9Z,12Z,15Z,18Z)-Tetracosahexaenoyl-CoA + Hydrogen peroxide (R07950, EC 1.3.3.6). Catalysed by acyl-CoA oxidase: Acox3, 106109300, 106111888, 106111915, 106111916, 106111930, 106111931.
6. (2E,6Z,9Z,12Z,15Z,18Z)-Tetracosahexaenoyl-CoA => (3R,6Z,9Z,12Z,15Z,18Z)-3-Hydroxytetracosapentaenoyl-CoA. (3R,6Z,9Z,12Z,15Z,18Z)-3-Hydroxytetracosapentaenoyl-CoA <=> (2E,6Z,9Z,12Z,15Z,18Z)-Tetracosahexaenoyl-CoA + H2O (R07951, EC 4.2.1.119). Catalysed by (3R)-3-hydroxyacyl-CoA dehydrogenase / 3a,7a,12a-trihydroxy-5b-cholest-24-enoyl-CoA hydratase / enoyl-CoA hydratase 2: Mfe2.
7. (3R,6Z,9Z,12Z,15Z,18Z)-3-Hydroxytetracosapentaenoyl-CoA => (6Z,9Z,12Z,15Z,18Z)-3-Oxotetracosapentaenoyl-CoA. (3R,6Z,9Z,12Z,15Z,18Z)-3-Hydroxytetracosapentaenoyl-CoA + NAD+ <=> (6Z,9Z,12Z,15Z,18Z)-3-Oxotetracosapentaenoyl-CoA + NADH + H+ (R07952, EC 1.1.1.-). Catalysed by (3R)-3-hydroxyacyl-CoA dehydrogenase / 3a,7a,12a-trihydroxy-5b-cholest-24-enoyl-CoA hydratase / enoyl-CoA hydratase 2: Mfe2.
8. (6Z,9Z,12Z,15Z,18Z)-3-Oxotetracosapentaenoyl-CoA => (4Z,7Z,10Z,13Z,16Z)-Docosapentaenoyl-CoA. (4Z,7Z,10Z,13Z,16Z)-Docosapentaenoyl-CoA + Acetyl-CoA <=> CoA + (6Z,9Z,12Z,15Z,18Z)-3-Oxotetracosapentaenoyl-CoA (R07953, EC 2.3.1.176). Catalysed by sterol carrier protein 2: 106110763, ScpX.

[Reaction sequence 5]
1. Acetyl-CoA => Malonyl-CoA. ATP + Acetyl-CoA + HCO3- <=> ADP + Orthophosphate + Malonyl-CoA (R00742, EC 6.4.1.2). Catalysed by acetyl-CoA carboxylase / biotin carboxylase 1: ACC (106109598).
2. Malonyl-CoA => Malonyl-[acyl-carrier protein]. Malonyl-CoA + Acyl-carrier protein <=> CoA + Malonyl-[acyl-carrier protein] (R01626, EC 2.3.1.85). Catalysed by fatty acid synthase, animal type: FASN3.
3. From the substrate of step 1: Acetyl-CoA => Acetyl-[acyl-carrier protein]. Acetyl-CoA + Acyl-carrier protein <=> CoA + Acetyl-[acyl-carrier protein] (R01624, EC 2.3.1.85). Catalysed by fatty acid synthase, animal type: FASN3.
4. Acetyl-[acyl-carrier protein] + Malonyl-[acyl-carrier protein] => Acetoacetyl-[acp]. Reaction R04355 (FASN3, 106109360), as in step 1 of reaction sequence 1.

[Further reactions]
* Hexadecanoic acid => Palmitoyl-CoA. ATP + Hexadecanoic acid + CoA <=> AMP + Palmitoyl-CoA + Diphosphate (R01280, EC 6.2.1.3). Catalysed by long-chain-fatty-acid---CoA ligase: 106105172; long-chain-fatty-acid---CoA ligase: 106100664.
* Hexadecanoyl-[acp] => Hexadecanoic acid. Hexadecanoyl-[acp] + H2O <=> Acyl-carrier protein + Hexadecanoic acid (R01706, EC 2.3.1.85). Catalysed by fatty acid synthase, animal type: FASN3.
* Hexadecanoyl-[acp] => 3-Oxostearoyl-[acp]. Hexadecanoyl-[acp] + Malonyl-[acyl-carrier protein] <=> 3-Oxostearoyl-[acp] + Acyl-carrier protein + CO2 (R07762, EC 2.3.1.179, 2.3.1.199). Catalysed by 3-oxoacyl-[acyl-carrier-protein] synthase II: 106109360; elongation of very long chain fatty acids protein 6: Baldspot (106101224).
* Palmitoyl-CoA => Hexadecanoic acid. Palmitoyl-CoA + H2O <=> CoA + Hexadecanoic acid (R01274, EC 3.1.2.22). Catalysed by palmitoyl-protein thioesterase: Ppt2 (106099528), Ppt1 (106109699).
* Palmitoyl-CoA => 3-Oxostearoyl-CoA. Malonyl-CoA + Palmitoyl-CoA <=> 3-Oxostearoyl-CoA + CoA + CO2 (R07758, EC 2.3.1.199). Catalysed by elongation of very long chain fatty acids protein 6: Baldspot.
* 3-Oxostearoyl-CoA => 3-Hydroxyoctadecanoyl-CoA. 3-Oxostearoyl-CoA + NADPH + H+ <=> 3-Hydroxyoctadecanoyl-CoA + NADP+ (R07759, EC 1.1.1.330). Catalysed by 17beta-estradiol 17-dehydrogenase / very-long-chain 3-oxoacyl-CoA reductase: spidey (106109691).
* 3-Hydroxyoctadecanoyl-CoA => (2E)-Octadecenoyl-CoA. 3-Hydroxyoctadecanoyl-CoA <=> (2E)-Octadecenoyl-CoA + H2O (R07760, EC 4.2.1.134). Catalysed by very-long-chain (3R)-3-hydroxyacyl-CoA dehydratase: Hacd2 (106104854), Hacd1 (106108164).
* (2E)-Octadecenoyl-CoA => Stearoyl-CoA. (2E)-Octadecenoyl-CoA + NADPH + H+ <=> Stearoyl-CoA + NADP+ (R07761, EC 1.3.1.93). Catalysed by very-long-chain enoyl-CoA reductase: Sc2 (106100594).
* Links Stearoyl-CoA and Oleoyl-CoA. Stearoyl-CoA + 2 Ferrocytochrome b5 + Oxygen + 2 H+ <=> Oleoyl-CoA + 2 Ferricytochrome b5 + 2 H2O (R02222, EC 1.14.19.1). Catalysed by stearoyl-CoA desaturase (Delta-9 desaturase): DESAT4 (106102006), 106102058, 106103917, 106104232, 106104723, Desat3 (106106683), 106106740, BmorPDSN (106106741), 106106758, 106106765, 106108437.
* L-Palmitoylcarnitine => Palmitoyl-CoA. Palmitoyl-CoA + L-Carnitine <=> CoA + L-Palmitoylcarnitine (R01923, EC 2.3.1.21). Catalysed by carnitine O-palmitoyltransferase 1, liver isoform: whd (106110098); carnitine O-palmitoyltransferase 2: CPT2 (106106604).
* Malonate => Malonyl-CoA. ATP + Malonate + CoA <=> AMP + Diphosphate + Malonyl-CoA (R12300, EC 6.2.1.76, 6.2.1.-). Catalysed by malonyl-CoA/methylmalonyl-CoA synthetase: Acsf3 (106102907).

[Other genes on the map]
* 106100234: elongation of very long chain fatty acids protein 4-like isoform X1 [K10249; EC 2.3.1.199]
* 106103872: elongation of very long chain fatty acids protein AAEL008004-like [K10249; EC 2.3.1.199]
* 106105715: elongation of very long chain fatty acids protein 4-like [K10249; EC 2.3.1.199]
* sit (106100114): elongation of very long chain fatty acids protein 7-like [K10250; EC 2.3.1.199]
* 106100119: elongation of very long chain fatty acids protein AAEL008004-like isoform X1 [K10250; EC 2.3.1.199]
* 106100137: elongation of very long chain fatty acids protein 7-like [K10250; EC 2.3.1.199]
* 106100233: elongation of very long chain fatty acids protein 7-like [K10250; EC 2.3.1.199]
* 106101473: elongation of very long chain fatty acids protein AAEL008004 isoform X1 [K10250; EC 2.3.1.199]
* 106101692: elongation of very long chain fatty acids protein AAEL008004 [K10250; EC 2.3.1.199]
* Elovl7 (106102416): elongation of very long chain fatty acids protein AAEL008004-like [K10250; EC 2.3.1.199]
* 106107879: estradiol 17-beta-dehydrogenase 8 [K13370; EC 1.1.1.62, 1.1.1.239]

Name of this pathway: Fatty acid metabolism - Papilio polytes (common Mormon)
KEGG pathway ppot01212
Class: Pathway map

[Modules complete in this genome]
* beta-Oxidation, acyl-CoA synthesis (M00086)
* Fatty acid elongation in endoplasmic reticulum (M00415)
* Fatty acid biosynthesis, initiation (M00082)
* Fatty acid biosynthesis, elongation (M00083)
* Fatty acid elongation in mitochondria (M00085)
* beta-Oxidation (M00087)
* beta-Oxidation, peroxisome, VLCFA (M00861)
